pentose phosphate pathway (partial) in Bacteroides caecimuris
Subsystem of I48 (AGStecher/OMM12-Resource), a genome-scale metabolic model of Bacteroides caecimuris. It holds 11 reactions and 2 genes.

1. D-Ribulose-5-phosphate 3-epimerase, EC 5.1.3.1
   D-Ribulose5-phosphate <=> D-Xylulose5-phosphate  (cytosol)
   Genes: QQR18719_1

2. D-Fructose 6-phosphate:D-glyceraldehyde-3-phosphate glycolaldehyde transferase, EC 2.2.1.1
   D-fructose-6-phosphate + Glyceraldehyde3-phosphate <=> D-Xylulose5-phosphate + D-Erythrose4-phosphate  (cytosol)
   Genes: QQR17870_1

3. Sedoheptulose-7-phosphate:D-glyceraldehyde-3-phosphate glycolaldehyde transferase, EC 2.2.1.1
   Glyceraldehyde3-phosphate + Sedoheptulose7-phosphate <=> ribose-5-phosphate + D-Xylulose5-phosphate  (cytosol)
   Genes: QQR17870_1

4. sedoheptulose-7-phosphate:D-glyceraldehyde-3-phosphate glycolaldehydetransferase, EC 2.2.1.1
   ribose-5-phosphate + Aminofructose 6-phosphate <=> Sedoheptulose7-phosphate + Iminoerythrose 4-phosphate  (cytosol)
   Genes: QQR17870_1

5. D-Sedoheptulose-7-phosphate:thiamin diphosphate glycolaldehydetransferase, EC 2.2.1.1
   TPP + Sedoheptulose7-phosphate <=> ribose-5-phosphate + 2-(1,2-Dihydroxyethyl)-TPP  (cytosol)
   Genes: QQR17870_1

6. D-xylulose-5-phosphate:thiamin diphosphate glycolaldehydetransferase, EC 2.2.1.3
   TPP + D-Xylulose5-phosphate <=> Glyceraldehyde3-phosphate + 2-(1,2-Dihydroxyethyl)-TPP  (cytosol)
   Genes: QQR17870_1

7. Sedoheptulose-7-phosphate:D-glyceraldehyde-3-phosphate glycolaldehyde transferase, EC 2.2.1.1
   Glyceraldehyde3-phosphate + Sedoheptulose7-phosphate <=> D-Xylulose5-phosphate + alpha-D-Ribose 5-phosphate  (cytosol)
   Genes: QQR17870_1

8. beta-D-Fructose 6-phosphate:D-glyceraldehyde-3-phosphate glycolaldehyde transferase, EC 2.2.1.1
   Glyceraldehyde3-phosphate + 6-O-phosphonato-beta-D-fructofuranose <=> D-Xylulose5-phosphate + D-Erythrose4-phosphate  (cytosol)
   Genes: QQR17870_1

9. sedoheptulose-7-phosphate:D-glyceraldehyde-3-phosphate glycolaldehydetransferase, EC 2.2.1.1
   Aminofructose 6-phosphate + alpha-D-Ribose 5-phosphate <=> Sedoheptulose7-phosphate + Iminoerythrose 4-phosphate  (cytosol)
   Genes: QQR17870_1

10. D-Sedoheptulose-7-phosphate:thiamin diphosphate glycolaldehydetransferase, EC 2.2.1.1
   TPP + Sedoheptulose7-phosphate <=> 2-(1,2-Dihydroxyethyl)-TPP + alpha-D-Ribose 5-phosphate  (cytosol)
   Genes: QQR17870_1

11. Ribulose Phosphate 3 Epimerase, EC 5.1.3.1
   L-ribulose-5-phosphate <=> L-Xylulose 5-phosphate  (cytosol)
   Genes: QQR18719_1

Genes: QQR17870_1, QQR18719_1